One subsystem of KBase model GCF_000785495.1, a genome-scale metabolic model of Pimelobacter simplex: 3 reactions and 4 genes.
The model file names no subsystems; reactions are grouped by the subsystem or pathway that their identifiers have in BiGG, VMH, KEGG or MetaCyc, so a group may be only a fragment of its pathway.

1. UTP:alpha-D-glucose-1-phosphate uridylyltransferase, EC 2.7.7.9
   UTP + Glucose-1-phosphate <-> PPi + UDP-glucose  (cytosol)
   Genes: KR76_RS05055
   KEGG R00289

2. 2,5-dioxopentanoate:NADP+ 5-oxidoreductase, EC 1.2.1.26, 1.2.1.3
   H2O + NADP + 2,5-Dioxopentanoate -> NADPH + 2-Oxoglutarate + 2 H+  (cytosol)
   Genes: KR76_RS03115
   KEGG R00264

3. L-Arabitol:NADP+ 1-oxidoreductase, EC 1.1.1.21
   NADP + L-Lyxitol <-> NADPH + H+ + L-Arabinose  (cytosol)
   Genes: KR76_RS23765 and KR76_RS01550
   KEGG R01759

Genes: KR76_RS05055, KR76_RS03115, KR76_RS23765, KR76_RS01550

Subsystem: Pentose and glucuronate interconversions